Pyrimidine metabolism in an organism or community that the file does not name
Subsystem of FSW8-bin-1 (celawson87/reverseEcology), a genome-scale metabolic model of an organism or community that the file does not name. It holds 33 reactions and 32 genes.
The model file names no subsystems; reactions are grouped by the subsystem or pathway that their identifiers have in BiGG, VMH, KEGG or MetaCyc, so a group may be only a fragment of its pathway.

1. ATP:CMP phosphotransferase, EC 2.7.4.14, 2.7.4.25
   ATP + CMP + H+ ⇌ ADP + CDP  (cytosol)
   Genes: FSW8-bin-1_CDS_1556

2. ATP CDP phosphotransferase, EC 2.7.4.6
   ATP + CDP ⇌ ADP + CTP  (cytosol)
   Genes: FSW8-bin-1_CDS_1716

3. UTP:ammonia ligase(ADP-forming), EC 6.3.4.2
   ATP + NH3 + UTP ⇌ ADP + Phosphate + CTP + 2 H+  (cytosol)
   Genes: FSW8-bin-1_CDS_1566 or FSW8-bin-1_CDS_2872

4. ATP dCMP phosphotransferase, EC 2.7.4.14, 2.7.4.25
   ATP + H+ + dCMP ⇌ ADP + dCDP  (cytosol)
   Genes: FSW8-bin-1_CDS_1556

5. ATP dCDP phosphotransferase, EC 2.7.4.6
   ATP + dCDP ⇌ ADP + dCTP  (cytosol)
   Genes: FSW8-bin-1_CDS_1716

6. dCTP aminohydrolase (dUMP-forming), EC 3.5.4.30
   2 H2O + dCTP ⇌ PPi + NH3 + H+ + dUMP  (cytosol)
   Genes: FSW8-bin-1_CDS_2455

7. ATP:deoxyuridine 5'-phosphotransferase, EC 2.7.1.21
   ATP + Deoxyuridine ⇌ ADP + H+ + dUMP  (cytosol)
   Genes: FSW8-bin-1_CDS_1916

8. ATP dUMP phosphotransferase, EC 2.7.4.4, 2.7.4.9
   ATP + H+ + dUMP ⇌ ADP + dUDP  (cytosol)
   Genes: FSW8-bin-1_CDS_2844

9. ATP dUDP phosphotransferase, EC 2.7.4.6
   ATP + dUDP ⇌ ADP + dUTP  (cytosol)
   Genes: FSW8-bin-1_CDS_1716

10. dUTP nucleotidohydrolase, EC 3.6.1.19, 3.6.1.23
   H2O + dUTP → PPi + 2 H+ + dUMP  (cytosol)
   Genes: FSW8-bin-1_CDS_2765 or FSW8-bin-1_CDS_2316

11. 2 Deoxyuridine 5 monophosphate phosphohydrolase, EC 3.1.3.5
   H2O + dUMP → Phosphate + Deoxyuridine  (cytosol)
   Genes: FSW8-bin-1_CDS_1729

12. deoxyuridine:orthophosphate 2-deoxy-D-ribosyltransferase, EC 2.4.2.1, 2.4.2.23, 2.4.2.3
   Phosphate + Deoxyuridine ⇌ Uracil + deoxyribose-1-phosphate  (cytosol)
   Genes: FSW8-bin-1_CDS_2451

13. uracil hydro lyase adding D ribose 5 phosphatepseudouridine 5 phosphate forming, EC 3.2.-.-, 4.2.1.70
   Uracil + ribose-5-phosphate → H2O + Pseudouridine 5'-phosphate  (cytosol)
   Genes: (FSW8-bin-1_CDS_2382 and FSW8-bin-1_CDS_1682) or (FSW8-bin-1_CDS_2800 and FSW8-bin-1_CDS_1560)

14. UMP diphosphate phospho alpha D ribosyltransferase, EC 2.4.2.9
   Uracil + PRPP → PPi + H+ + UMP  (cytosol)
   Genes: FSW8-bin-1_CDS_2836 and (FSW8-bin-1_CDS_2836 or FSW8-bin-1_CDS_2553)

15. ATP UMP phosphotransferase, EC 2.7.4.14, 2.7.4.22, 2.7.4.4
   ATP + H+ + UMP ⇌ ADP + UDP  (cytosol)
   Genes: FSW8-bin-1_CDS_2373 or FSW8-bin-1_CDS_2844

16. thymidine phosphate deoxy alpha D ribosyltransferase, EC 2.4.2.2, 2.4.2.4
   Phosphate + Thymidine ⇌ Thymine + deoxyribose-1-phosphate  (cytosol)
   Genes: FSW8-bin-1_CDS_2454

17. Cytosine aminohydrolase, EC 3.5.4.1
   H2O + H+ + Cytosine → NH3 + Uracil  (cytosol)
   Genes: FSW8-bin-1_CDS_2554

18. Orotidine 5 phosphate diphosphate phospho alpha D ribosyl transferase, EC 2.4.2.10
   PRPP + Orotate → PPi + H+ + Orotidylic acid  (cytosol)
   Genes: FSW8-bin-1_CDS_2186 or FSW8-bin-1_CDS_2188

19. orotidine 5 phosphate carboxy lyase UMP forming, EC 4.1.1.23
   H+ + Orotidylic acid → CO2 + UMP  (cytosol)
   Genes: FSW8-bin-1_CDS_2842

20. (S)-Dihydroorotate amidohydrolase, EC 3.5.2.3
   H2O + S-Dihydroorotate ⇌ H+ + N-Carbamoyl-L-aspartate  (cytosol)
   Genes: FSW8-bin-1_CDS_2838 or FSW8-bin-1_CDS_2517

21. ITP:cytidine 5'-phosphotransferase, EC 2.7.1.48
   ITP + Cytidine ⇌ CMP + H+ + IDP  (cytosol)
   Genes: FSW8-bin-1_CDS_1556

22. 5-Methylcytosine aminohydrolase, EC 3.5.4.1
   H2O + H+ + 5-Methylcytosine → NH3 + Thymine  (cytosol)
   Genes: FSW8-bin-1_CDS_2554

23. P1 P4 bis5 uridyl tetraphosphate uridylohydrolase, EC 3.6.1.17
   H2O + UppppU → UTP + H+ + UMP  (cytosol)
   Genes: FSW8-bin-1_CDS_1823

24. UTP L glutamine amido ligase ADP forming, EC 6.3.4.2
   H2O + ATP + L-Glutamine + UTP → ADP + Phosphate + L-Glutamate + CTP + 2 H+  (cytosol)
   Genes: FSW8-bin-1_CDS_1566 or FSW8-bin-1_CDS_2872

25. ATP UDP phosphotransferase, EC 2.7.4.6
   ATP + UDP ⇌ ADP + UTP  (cytosol)
   Genes: FSW8-bin-1_CDS_1716

26. hydrogen carbonate L glutamine amido ligase ADP forming carbamate phosphorylating, EC 6.3.5.5
   H2O + 2 ATP + L-Glutamine + H2CO3 → 2 ADP + Phosphate + L-Glutamate + 2 H+ + Carbamoylphosphate  (cytosol)
   Genes: FSW8-bin-1_CDS_2840 and FSW8-bin-1_CDS_2839

27. Carbamoyl-phosphate:L-aspartate carbamoyltransferase, EC 2.1.3.2
   L-Aspartate + Carbamoylphosphate → Phosphate + H+ + N-Carbamoyl-L-aspartate  (cytosol)
   Genes: FSW8-bin-1_CDS_2837

28. ATP:thymidine 5'-phosphotransferase, EC 2.7.1.21
   ATP + Thymidine ⇌ ADP + H+ + dTMP  (cytosol)
   Genes: FSW8-bin-1_CDS_1916

29. ATP:dTMP phosphotransferase, EC 2.7.4.12, 2.7.4.13, 2.7.4.9
   ATP + H+ + dTMP ⇌ ADP + dTDP  (cytosol)
   Genes: FSW8-bin-1_CDS_2136

30. ATP dTDP phosphotransferase, EC 2.7.4.6
   ATP + dTDP ⇌ ADP + TTP  (cytosol)
   Genes: FSW8-bin-1_CDS_1716

31. Deoxycytidine aminohydrolase, EC 3.5.4.14, 3.5.4.5
   H2O + H+ + Deoxycytidine → NH3 + Deoxyuridine  (cytosol)
   Genes: FSW8-bin-1_CDS_2455 or FSW8-bin-1_CDS_2087

32. Cytidine aminohydrolase, EC 3.5.4.5
   H2O + H+ + Cytidine → NH3 + Uridine  (cytosol)
   Genes: FSW8-bin-1_CDS_2455 or FSW8-bin-1_CDS_2087

33. NADPH oxidized thioredoxin oxidoreductase, EC 1.6.4.5, 1.8.1.9
   NADPH + H+ + trdox ⇌ NADP + trdrd  (cytosol)
   Genes: FSW8-bin-1_CDS_2233